Cardiolipin Biosynthesis CL(i-14:0/a-13:0/i-24:0/i-14:0) (SMP0061145, PW062096)

Organism: Homo sapiens
Category: Metabolite Pathway / Disease

Summary
Cardiolipin (CL) is an important component of the inner mitochondrial membrane where it constitutes about 20% of the total lipid composition. It is essential for the optimal function of numerous enzymes that are involved in mitochondrial energy metabolism. (Wikipedia) Cardiolipin biosynthesis occurs mainly in the mitochondria, but there also exists an alternative synthesis route for CDP-diacylglycerol that takes place in the endoplasmic reticulum. This second route may supplement this pathway. All membrane-localized enzymes are coloured dark green in the image. First, dihydroxyacetone phosphate (or glycerone phosphate) from glycolysis is used by the cytosolic enzyme glycerol-3-phosphate dehydrogenase [NAD(+)] to synthesize sn-glycerol 3-phosphate. Second, the mitochondrial outer membrane enzyme glycerol-3-phosphate acyltransferase esterifies an acyl-group to the sn-1 position of sn-glycerol 3-phosphate to form 1-acyl-sn-glycerol 3-phosphate (lysophosphatidic acid or LPA). Third, the enzyme 1-acyl-sn-glycerol-3-phosphate acyltransferase converts LPA into phosphatidic acid (PA or 1,2-diacyl-sn-glycerol 3-phosphate) by esterifying an acyl-group to the sn-2 position of the glycerol backbone. PA is then transferred to the inner mitochondrial membrane to continue cardiolipin synthesis. Fourth, magnesium-dependent phosphatidate cytidylyltransferase catalyzes the conversion of PA into CDP-diacylglycerol. Fifth, CDP-diacylglycerol--glycerol-3-phosphate 3-phosphatidyltransferase synthesizes phosphatidylglycerophosphate (PGP). Sixth, phosphatidylglycerophosphatase and protein-tyrosine phosphatase dephosphorylates PGP to form phosphatidylglycerol (PG). Last, cardiolipin synthase catalyzes the synthesis of cardiolipin by transferring a phosphatidyl group from a second CDP-diacylglycerol to PG. It requires a divalent metal cation cofactor. Newly synthesized cardiolipins undergo remodeling, a process carried out by the enzyme tafazzin. A mutated tafazzin gene disrupts this post-synthetic remodeling and causes Barth syndrome (BTHS), an X-linked human disease (PMID: 16973164). BTHS patients seem to lack acyl specificity and consequently, many potential cardiolipin species can exist (PMID: 16226238).

Reactions and transport
1. NADH + Dihydroxyacetone phosphate + Hydrogen Ion => NAD + Glycerol 3-phosphate; catalyst: Glycerol-3-phosphate dehydrogenase [NAD(+)], cytoplasmic (GPD1)
2. Isotetradecanoyl-CoA + Glycerol 3-phosphate => Coenzyme A + LPA(i-14:0/0:0); catalyst: Glycerol-3-phosphate acyltransferase 1, mitochondrial (GPAM)
3. LPA(i-14:0/0:0) + Anteisotridecanoyl-CoA => Coenzyme A + PA(i-14:0/a-13:0); catalyst: 1-acyl-sn-glycerol-3-phosphate acyltransferase epsilon (AGPAT5)
4. Cytidine triphosphate + PA(i-14:0/a-13:0) => CDP-DG(i-14:0/a-13:0) + Pyrophosphate; catalyst: Phosphatidate cytidylyltransferase 2 (CDS2); EC 2.7.7.41
5. CDP-DG(i-14:0/a-13:0) + Glycerol 3-phosphate => Cytidine monophosphate + PGP(i-14:0/a-13:0); catalyst: CDP-diacylglycerol--glycerol-3-phosphate 3-phosphatidyltransferase, mitochondrial (PGS1); EC 2.7.8.5
6. Water + PGP(i-14:0/a-13:0) => PG(i-14:0/a-13:0) + Phosphate; catalyst: Phosphatidylglycerophosphatase and protein-tyrosine phosphatase 1 (PTPMT1)
7. PG(i-14:0/a-13:0) + CDP-DG(i-24:0/i-14:0) => Cytidine monophosphate + CL(i-14:0/a-13:0/i-24:0/i-14:0); catalyst: Cardiolipin synthase (CRLS1)

Linked pathways
Glycolysis via Dihydroxyacetone phosphate

Proteins
Phosphatidate cytidylyltransferase 2 (CDS2, O95674); Cardiolipin synthase (CRLS1, Q9UJA2); CDP-diacylglycerol--glycerol-3-phosphate 3-phosphatidyltransferase, mitochondrial (PGS1, Q32NB8); Glycerol-3-phosphate acyltransferase 1, mitochondrial (GPAM, Q9HCL2); Glycerol-3-phosphate dehydrogenase [NAD(+)], cytoplasmic (GPD1, P21695); Phosphatidylglycerophosphatase and protein-tyrosine phosphatase 1 (PTPMT1, Q8WUK0); 1-acyl-sn-glycerol-3-phosphate acyltransferase epsilon (AGPAT5, Q9NUQ2)

Metabolites
Anteisotridecanoyl-CoA; CDP-DG(i-14:0/a-13:0); CDP-DG(i-24:0/i-14:0); CL(i-14:0/a-13:0/i-24:0/i-14:0); Coenzyme A; Cytidine monophosphate; Cytidine triphosphate; Dihydroxyacetone phosphate; Glycerol 3-phosphate; Hydrogen Ion; Isotetradecanoyl-CoA; LPA(i-14:0/0:0); NAD; NADH; PA(i-14:0/a-13:0); PG(i-14:0/a-13:0); PGP(i-14:0/a-13:0); Phosphate; Pyrophosphate; Water

References
PMID 16678169, PMID 21173190, PMID 22409430, PMID 18238778, PMID 16460752, PMID 24549054, PMID 7772607, PMID 14702039, PMID 17974005